# Acarbose and validamycin biosynthesis - Paraburkholderia phytofirmans OLGA172
KEGG pathway buz00525
Organism: Paraburkholderia phytofirmans OLGA172 (Prokaryotes > Bacteria > Betaproteobacteria > Paraburkholderia)
Genes are placed on KEGG's reference pathway by orthology. The organism may not use every step.
Class: Metabolism > Biosynthesis of other secondary metabolites

## Reactions
* D-Glucose 1-phosphate => dTDP-glucose. dTTP + D-Glucose 1-phosphate <=> Diphosphate + dTDP-glucose (R02328, EC 2.7.7.24). Catalysed by glucose-1-phosphate thymidylyltransferase: AYM40_03090.
* dTDP-glucose => dTDP-4-oxo-6-deoxy-D-glucose. dTDP-glucose <=> dTDP-4-oxo-6-deoxy-D-glucose + H2O (R06513, EC 4.2.1.46). Catalysed by dTDP-glucose 4,6-dehydratase: AYM40_03085.

## Compounds on the reference map, across all species
D-Glucose 1-phosphate; dTDP-glucose; dTDP-4-amino-4,6-dideoxy-D-glucose; Acarbose; dTDP-4-oxo-6-deoxy-D-glucose; Validamycin A; 2-epi-5-epi-Valiolone; 2-epi-5-epi-Valiolone 7-phosphate; 5-epi-Valiolone 7-phosphate; 5-epi-Valiolone; 2-Keto-5-epi-valiolone; Valienone; Valienone 7-phosphate; Salbostatin; Cetoniacytone A; Validoxylamine A; alpha-D-Sedoheptulopyranose 7-phosphate; Acarbose 7IV-phosphate; 5-epi-Valiolol 7-phosphate; 1-epi-Valienol 7-phosphate; 1,7-Diphospho-1-epi-valienol; NDP-1-epi-valienol 7-phosphate; dTDP-acarviose-7-phosphate; 1-epi-Valienol 1-phosphate; NDP-1-epi-valienol; Salbostatin 6'-phosphate; Validamine 7-phosphate; Validone 7-phosphate; Validoxylamine A 7'-phosphate; 2-Amino-5-epi-valiolone; 2-Aminovalienone; Cetoniacytone B; Validamycin B; Valienol 1-phosphate; GDP-valienol; Valienol 7-phosphate

## Related pathways
* Pentose phosphate pathway; Amino sugar and nucleotide sugar metabolism
